AGORA 1.03 Kluyvera ascorbata ATCC 33433: Methane metabolism
Organism: Kluyvera ascorbata ATCC 33433
3 reactions and 2 genes.

- D-arabino-6-Phospho-hex-3-ulose <-> D-Fructose 6-phosphate in the cytosol. 6-phospho-3-hexuloisomerase, encoded by g.241367.CDS.1712.
- hydroxymethylglutathione + Nicotinamide adenine dinucleotide <-> S-formylglutathionate(1-) + proton + Nicotinamide adenine dinucleotide - reduced in the cytosol. formaldehyde dehydrogenase (EC 1.1.1, 1.1.1.284), encoded by g.241367.CDS.1553.
- S-(hydroxymethyl)glutathione(1-) + Nicotinamide adenine dinucleotide phosphate <-> S-formylglutathionate(1-) + proton + Nicotinamide adenine dinucleotide phosphate - reduced in the cytosol. S-(hydroxymethyl)glutathione:NADP+ oxidoreductase, encoded by g.241367.CDS.1553.

Genes: g.241367.CDS.1712, g.241367.CDS.1553